modelPP_hLF (edkerk/pcSecYeastSpecies): Reactions with no subsystem (part 2 of 115)
Organism: Komagataella phaffii GS115
18092 reactions and 849 genes.

221. nucleoside-diphosphate kinase (ATP:dADP)
   ADP + dATP -> ATP + dADP  (cytoplasm)
   Genes: PAS_chr2-2_0059

222. deoxyadenylate kinase
   ADP + dADP -> ATP + dAMP  (cytoplasm)
   Genes: PAS_chr3_0257

223. deoxyadenylate kinase
   ATP + dAMP -> ADP + dADP  (cytoplasm)
   Genes: PAS_chr3_0257

224. nucleoside-diphosphate kinase (ATP:dADP)
   ATP + dADP -> ADP + dATP  (cytoplasm)
   Genes: PAS_chr2-2_0059

225. guanylate kinase (GMP:ATP)
   ATP + GMP -> ADP + GDP  (cytoplasm)
   Genes: PAS_chr2-2_0219

226. thioredoxin reductase (NADPH)
   H+ + NADPH + Oxidized thioredoxin -> NADP + Reduced thioredoxin  (cytoplasm)
   Genes: PAS_chr4_0284

227. ribonucleoside-triphosphate reductase (GTP)
   GTP + Reduced thioredoxin -> H2O + dGTP + Oxidized thioredoxin  (cytoplasm)
   Genes: PAS_chr4_0284

228. nucleoside-triphosphatase (dGTP)
   H2O + dGTP -> H+ + Phosphate + dGDP  (cytoplasm)
   Genes: PAS_chr1-1_0063

229. deoxyguanylate kinase (dGMP:ATP)
   ADP + dGDP -> ATP + dGMP  (cytoplasm)
   Genes: PAS_chr2-2_0219

230. deoxyguanylate kinase (dGMP:ATP)
   ATP + dGMP -> ADP + dGDP  (cytoplasm)
   Genes: PAS_chr2-2_0219

231. nucleoside-diphosphate kinase (ATP:dGDP)
   ATP + dGDP -> ADP + dGTP  (cytoplasm)
   Genes: PAS_chr2-2_0059

232. Nucleoside triphosphate pyrophosphorylase (dgtp)
   H2O + dGTP -> Diphosphate + H+ + dGMP  (cytoplasm)
   Genes: PAS_chr3_1255

233. nucleoside-diphosphate kinase (ATP:dGDP)
   ADP + dGTP -> ATP + dGDP  (cytoplasm)
   Genes: PAS_chr2-2_0059

234. nucleoside-diphosphate kinase (ATP:dGDP)
   ATP + dGDP -> ADP + dGTP  (cytoplasm)
   Genes: PAS_chr2-1_0769

235. nucleoside-diphosphate kinase (ATP:dGDP)
   ADP + dGTP -> ATP + dGDP  (cytoplasm)
   Genes: PAS_chr2-1_0769

236. ribonucleoside-triphosphate reductase (CTP)
   CTP + Reduced thioredoxin -> H2O + Oxidized thioredoxin + dCTP  (cytoplasm)
   Genes: PAS_chr4_0284

237. ribonucleoside-triphosphate reductase (UTP)
   UTP + Reduced thioredoxin -> H2O + Oxidized thioredoxin + dUTP  (cytoplasm)
   Genes: PAS_chr4_0284

238. hydrogen peroxide reductase (thioredoxin)
   H2O2 + Reduced thioredoxin -> 2 H2O + Oxidized thioredoxin  (cytoplasm)
   Genes: PAS_chr2-2_0220

239. hydrogen peroxide reductase (thioredoxin)
   H2O2 + Reduced thioredoxin -> 2 H2O + Oxidized thioredoxin  (cytoplasm)
   Genes: PAS_chr4_0284

240. phosphoadenylyl-sulfate reductase (thioredoxin)
   3'-Phosphoadenylyl sulfate + Reduced thioredoxin -> 2 H+ + Adenosine 3',5'-bisphosphate + Sulfite + Oxidized thioredoxin  (cytoplasm)
   Genes: PAS_chr4_0284

241. 3',5'-bisphosphate nucleotidase
   H2O + Adenosine 3',5'-bisphosphate -> Phosphate + AMP  (cytoplasm)
   Genes: PAS_chr2-1_0547

242. Hydrogen-sulfide:ferredoxin oxidoreductase
   8 H+ + 6 Reduced ferredoxin + Sulfite -> 3 H2O + 6 Oxidized ferredoxin + Hydrogen sulfide  (cytoplasm)

243. frdo
   2 Oxidized ferredoxin + NADPH -> H+ + 2 Reduced ferredoxin + NADP  (cytoplasm)
   Genes: PAS_chr3_0058

244. frdo
   H+ + 2 Reduced ferredoxin + NADP -> 2 Oxidized ferredoxin + NADPH  (cytoplasm)
   Genes: PAS_chr3_0058

245. L-glutamate:ferredoxin oxidoreductase (transaminating)
   2 H+ + 2-Oxoglutarate + L-Glutamine + 2 Reduced ferredoxin -> 2 L-Glutamate + 2 Oxidized ferredoxin  (cytoplasm)
   Genes: PAS_chr3_1024

246. histidinol-phosphate transaminase
   L-Glutamate + 3-(Imidazol-4-yl)-2-oxopropyl phosphate -> 2-Oxoglutarate + L-Histidinol phosphate  (cytoplasm)
   Genes: PAS_chr2-1_0684

247. 4-Trimethylammoniobutanoate,2-oxoglutarate:oxygen oxidoreductase (3-hydroxylating)
   2-Oxoglutarate + Oxygen + 4-Trimethylammoniobutanoate -> CO2 + Succinate + Carnitine  (cytoplasm)
   Genes: PAS_chr1-1_0127

248. carnitine O-acetyltransferase
   Acetyl-CoA + Carnitine -> CoA + O-Acetylcarnitine  (cytoplasm)
   Genes: PAS_chr1-4_0074

249. carnitine O-acetyltransferase
   CoA + O-Acetylcarnitine -> Acetyl-CoA + Carnitine  (cytoplasm)
   Genes: PAS_chr1-4_0074

250. acetyl-CoA carboxylase, reversible reaction
   ATP + Acetyl-CoA + Bicarbonate -> H+ + Phosphate + ADP + Malonyl-CoA  (cytoplasm)
   Genes: PAS_chr1-4_0249

251. acetyl-CoA carboxylase, reversible reaction
   H+ + Phosphate + ADP + Malonyl-CoA -> ATP + Acetyl-CoA + Bicarbonate  (cytoplasm)
   Genes: PAS_chr1-4_0249

252. N-acetylglucosamine-6-phosphate synthase
   Acetyl-CoA + D-Glucosamine 6-phosphate -> H+ + CoA + N-Acetyl-D-glucosamine 6-phosphate  (cytoplasm)
   Genes: PAS_chr4_0060

253. N-acetylglucosamine-6-phosphate synthase
   H+ + CoA + N-Acetyl-D-glucosamine 6-phosphate -> Acetyl-CoA + D-Glucosamine 6-phosphate  (cytoplasm)
   Genes: PAS_chr4_0060

254. Acetyl-CoA ACP transacylase
   Acetyl-CoA + acyl carrier protein -> CoA + Acetyl-ACP  (cytoplasm)
   Genes: PAS_chr1-1_0008 and PAS_chr1-4_0295

255. Acetyl-CoA ACP transacylase
   CoA + Acetyl-ACP -> Acetyl-CoA + acyl carrier protein  (cytoplasm)
   Genes: PAS_chr1-1_0008 and PAS_chr1-4_0295

256. fatty-acyl-ACP hydrolase
   H+ + acyl carrier protein + Dodecanoate -> H2O + Dodecanoyl-ACP  (cytoplasm)
   Genes: PAS_chr1-1_0008 and PAS_chr1-4_0295

257. fatty-acyl-ACP hydrolase
   H2O + Dodecanoyl-ACP -> H+ + acyl carrier protein + Dodecanoate  (cytoplasm)
   Genes: PAS_chr1-1_0008 and PAS_chr1-4_0295

258. fatty-acyl-ACP hydrolase
   H+ + acyl carrier protein + tetradecanoate -> H2O + Myristoyl-ACP  (cytoplasm)
   Genes: PAS_chr1-1_0008 and PAS_chr1-4_0295

259. fatty-acyl-ACP hydrolase
   H2O + Myristoyl-ACP -> H+ + acyl carrier protein + tetradecanoate  (cytoplasm)
   Genes: PAS_chr1-1_0008 and PAS_chr1-4_0295

260. fatty-acyl-ACP hydrolase
   H+ + Hexadecanoate + acyl carrier protein -> H2O + Palmitoyl-ACP  (cytoplasm)
   Genes: PAS_chr1-1_0008 and PAS_chr1-4_0295

261. fatty-acyl-ACP hydrolase
   H2O + Palmitoyl-ACP -> H+ + Hexadecanoate + acyl carrier protein  (cytoplasm)
   Genes: PAS_chr1-1_0008 and PAS_chr1-4_0295

262. fatty-acyl-ACP hydrolase
   H+ + octadecanoate + acyl carrier protein -> H2O + Octadecanoyl-ACP  (cytoplasm)
   Genes: PAS_chr1-1_0008 and PAS_chr1-4_0295

263. fatty-acyl-ACP hydrolase
   H2O + Octadecanoyl-ACP -> H+ + octadecanoate + acyl carrier protein  (cytoplasm)
   Genes: PAS_chr1-1_0008 and PAS_chr1-4_0295

264. Malonyl-CoA-ACP transacylase
   Malonyl-CoA + acyl carrier protein -> CoA + Malonyl-[acyl-carrier protein]  (cytoplasm)
   Genes: PAS_chr1-1_0008 and PAS_chr1-4_0295

265. Malonyl-CoA-ACP transacylase
   CoA + Malonyl-[acyl-carrier protein] -> Malonyl-CoA + acyl carrier protein  (cytoplasm)
   Genes: PAS_chr1-1_0008 and PAS_chr1-4_0295

266. dodecanoyl-CoA:malonyl-CoA C-acyltransferase
   Malonyl-CoA + Dodecanoyl-CoA -> CO2 + CoA + 3-Oxotetradecanoyl-CoA  (cytoplasm)
   Genes: PAS_chr3_0602

267. 3-tetradecanoyl-CoA reductase
   H+ + NADPH + 3-Oxotetradecanoyl-CoA -> NADP + (S)-3-Hydroxytetradecanoyl-CoA  (cytoplasm)
   Genes: PAS_chr4_0368

268. 3-Hydroxytetradecanoyl-CoA dehydrogenase
   (S)-3-Hydroxytetradecanoyl-CoA -> H2O + trans-Tetradec-2-enoyl-CoA  (cytoplasm)
   Genes: PAS_chr3_0222

269. (2E)-tetradecanoyl-CoA reductase
   H+ + NADPH + trans-Tetradec-2-enoyl-CoA -> NADP + Tetradecanoyl-CoA  (cytoplasm)
   Genes: PAS_chr4_0780

270. Average fatty acyl-CoA
   0.136 Palmitoyl-CoA + 0.036 Stearoyl-CoA + 0.303 Octadecenoyl-CoA + 0.004 Tetradecanoyl-CoA + 0.004 Hexacosanoyl-CoA + 0.214 (9Z,12Z,15Z)-Octadecatrienoyl-CoA + 0.033 Hexadecenoyl-CoA + 0.271 Octadecynoyl-CoA <-> Average acyl-CoA  (cytoplasm)

271. acyl-CoA:1-acyl-sn-glycero-3-phosphoglycerol O-acyltransferase
   Average acyl-CoA + 1-Acyl-sn-glycero-3-phosphoglycerol <-> CoA + Phosphatidylglycerol, yeast-specific  (cytoplasm)

272. Phosphatidylglycerol cholinephosphohydrolase
   H2O + Phosphatidylglycerol, yeast-specific -> H+ + Glycerol 3-phosphate + 1,2-Diacylglycerol, yeast-specific  (cytoplasm)
   Genes: PAS_chr4_0700

273. Diglycerides and triglycerides composition (mmol/mmol)
   0.345 1,2-Diacylglycerol, yeast-specific + 0.655 triglyceride, yeast-specific -> Average glyceride  (cytoplasm)

274. Lipid composition (mmol/g)
   0.2051 PHOSPHOLIPID + 0.4766 Sterols + 0.1167 Steryl Ester + 0.7272 Average glyceride + 0.0091 Sphingolipids -> Lipids  (cytoplasm)

275. Lipid composition (mmol/g)- Glycerol
   0.2312 Phosphatidylcholine, yeast-specific + 0.0156 Phosphatidate, yeast-specific + 1.0022 Average fatty acid + 0.0619 phosphatidylserine, yeast-specific + 0.0564 phosphatidyl-1D-myo-inositol, yeast-specific + 0.1679 phosphatidylethanolamine, yeast-specific + 0.0199 Cardiolipin, yeast-specific + 0.4771 Sterols + 0.0874 Average glyceride + 0.0349 Sphingolipids -> Lipids  (cytoplasm) Closed in the default model.

276. Lipid composition (mmol/g)- Methanol
   0.1909 Phosphatidylcholine, yeast-specific + 0.0043 Phosphatidate, yeast-specific + 1.6317 Average fatty acid + 0.0556 phosphatidylserine, yeast-specific + 0.0507 phosphatidyl-1D-myo-inositol, yeast-specific + 0.1329 phosphatidylethanolamine, yeast-specific + 0.0183 Cardiolipin, yeast-specific + 0.4026 Sterols + 4e-06 Average glyceride + 0.0349 Sphingolipids -> Lipids  (cytoplasm) Closed in the default model.

277. Diacylglycerol acyl-hydrolase
   H2O + 1,2-Diacylglycerol, yeast-specific -> H+ + Average fatty acid + Monoacylglycerol  (cytoplasm)
   Genes: PAS_chr2-1_0279

278. Average fatty acid
   0.136 Hexadecanoate + 0.036 octadecanoate + 0.004 hexacosanoate + 0.004 tetradecanoate + 0.033 Hexadecenoate + 0.303 octadecenoate + 0.271 octadecadienoate + 0.214 (9Z,12Z,15Z)-Octadecatrienoic acid <-> Average fatty acid  (cytoplasm)

279. Monoacylglycerol hydrolase
   H2O + Monoacylglycerol -> H+ + Glycerol + Average fatty acid  (cytoplasm)
   Genes: PAS_chr2-1_0279

280. Glycerol dehydrogenase (NADP-dependent)
   NADP + Glycerol -> H+ + NADPH + Dihydroxyacetone  (cytoplasm)
   Genes: PAS_chr1-1_0360

281. Dihydroxyacetone kinase
   ATP + Dihydroxyacetone -> H+ + ADP + Dihydroxyacetone phosphate  (cytoplasm)
   Genes: PAS_chr3_0841

282. D-Fructose 1-phosphate D-glyceraldehyde-3-phosphate-lyase
   Dihydroxyacetone phosphate + D-Glyceraldehyde -> D-Fructose 1-phosphate  (cytoplasm)
   Genes: PAS_chr1-1_0072

283. D-Fructose 1-phosphate D-glyceraldehyde-3-phosphate-lyase
   D-Fructose 1-phosphate -> Dihydroxyacetone phosphate + D-Glyceraldehyde  (cytoplasm)
   Genes: PAS_chr1-1_0072

284. Sedoheptulose 1,7-bisphosphate D-glyceraldehyde-3-phosphate-lyase
   Dihydroxyacetone phosphate + D-Erythrose 4-phosphate -> Sedoheptulose 1,7-bisphosphate  (cytoplasm)
   Genes: PAS_chr1-1_0072

285. Sedoheptulose 1,7-bisphosphate D-glyceraldehyde-3-phosphate-lyase
   Sedoheptulose 1,7-bisphosphate -> Dihydroxyacetone phosphate + D-Erythrose 4-phosphate  (cytoplasm)
   Genes: PAS_chr1-1_0072

286. alkaline phosphatase
   H2O + Dihydroxyacetone phosphate -> Phosphate + Dihydroxyacetone  (cytoplasm)
   Genes: PAS_chr2-2_0034

287. fructose-bisphosphate aldolase
   Dihydroxyacetone phosphate + Glyceraldehyde 3-phosphate -> D-Fructose 1,6-bisphosphate  (cytoplasm)
   Genes: PAS_chr1-1_0072

288. fructose-bisphosphate aldolase
   D-Fructose 1,6-bisphosphate -> Dihydroxyacetone phosphate + Glyceraldehyde 3-phosphate  (cytoplasm)
   Genes: PAS_chr1-1_0072

289. fructose-bisphosphate aldolase
   Dihydroxyacetone phosphate + Glyceraldehyde 3-phosphate -> D-Fructose 1,6-bisphosphate  (cytoplasm)
   Genes: PAS_chr1-1_0319

290. fructose-bisphosphate aldolase
   D-Fructose 1,6-bisphosphate -> Dihydroxyacetone phosphate + Glyceraldehyde 3-phosphate  (cytoplasm)
   Genes: PAS_chr1-1_0319

291. glycerol-3-phosphate dehydrogenase (NAD)
   H+ + NADH + Dihydroxyacetone phosphate -> NAD+ + Glycerol 3-phosphate  (cytoplasm)
   Genes: PAS_chr2-2_0111

292. 1-acyl-sn-glycero-3-phosphoglycerol O-acyltransferase
   Glycerol 3-phosphate + 1-Acyl-sn-glycerol 3-phosphate -> Phosphate + 1-Acyl-sn-glycero-3-phosphoglycerol  (cytoplasm) Closed in the default model.

293. glycerol-3-phosphatase
   H2O + Glycerol 3-phosphate -> Phosphate + Glycerol  (cytoplasm)
   Genes: PAS_chr2-1_0016

294. glycerol kinase
   ATP + Glycerol -> H+ + ADP + Glycerol 3-phosphate  (cytoplasm)
   Genes: PAS_chr4_0783

295. glycerol 3-phosphate acyltransferase (glycerol 3-phosphate), yeast-specific
   Glycerol 3-phosphate + Average acyl-CoA -> CoA + 1-Acyl-sn-glycerol 3-phosphate  (cytoplasm)
   Genes: PAS_chr1-3_0081

296. triacylglycerol acylhydrolase
   H2O + 1-Acyl-sn-glycerol 3-phosphate -> H+ + Glycerol 3-phosphate + Average fatty acid  (cytoplasm)
   Genes: PAS_chr2-1_0279

297. glycerol 3-phosphate acyltransferase (glycerol 3-phosphate), yeast-specific
   Glycerol 3-phosphate + Average acyl-CoA -> CoA + 1-Acyl-sn-glycerol 3-phosphate  (cytoplasm)
   Genes: PAS_chr3_0073

298. triacylglycerol acylhydrolase
   H2O + 1-Acyl-sn-glycerol 3-phosphate -> H+ + Glycerol 3-phosphate + Average fatty acid  (cytoplasm)
   Genes: PAS_chr2-1_0794

299. 1-Acyl-glycerol-3-phosphate acyltransferase, yeast-specific
   Average acyl-CoA + 1-Acyl-sn-glycerol 3-phosphate -> CoA + Phosphatidate, yeast-specific  (cytoplasm)
   Genes: PAS_chr1-3_0156

300. phosphatidate kinase, yeast-specific
   ATP + Phosphatidate, yeast-specific -> ADP + diacylglycerol pyrophosphate, yeast-specific  (cytoplasm)

301. lipid phosphate phosphatase, yeast-specific
   H2O + diacylglycerol pyrophosphate, yeast-specific -> H+ + Phosphate + Phosphatidate, yeast-specific  (cytoplasm)
   Genes: PAS_chr1-1_0498

302. Phospholipid composition (mmol/mmol)
   0.5066 Phosphatidylcholine, yeast-specific + 0.0246 Phosphatidate, yeast-specific + 0.0645 phosphatidylserine, yeast-specific + 0.0617 phosphatidyl-1D-myo-inositol, yeast-specific + 0.3287 phosphatidylethanolamine, yeast-specific + 0.0138 Cardiolipin, yeast-specific -> PHOSPHOLIPID  (cytoplasm)

303. triacylglycerol acylhydrolase
   H2O + Phosphatidate, yeast-specific -> H+ + 1-Acyl-sn-glycerol 3-phosphate + Average fatty acid  (cytoplasm)
   Genes: PAS_chr2-1_0279

304. 1-Acyl-glycerol-3-phosphate acyltransferase, yeast-specific
   Average acyl-CoA + 1-Acyl-sn-glycerol 3-phosphate -> CoA + Phosphatidate, yeast-specific  (cytoplasm)
   Genes: PAS_chr3_0271

305. triacylglycerol acylhydrolase
   H2O + Phosphatidate, yeast-specific -> H+ + 1-Acyl-sn-glycerol 3-phosphate + Average fatty acid  (cytoplasm)
   Genes: PAS_chr2-1_0794

306. diacylglycerol pyrophosphate phosphatase, yeast-specific
   H2O + Phosphatidate, yeast-specific -> Phosphate + 1,2-Diacylglycerol, yeast-specific  (cytoplasm)
   Genes: PAS_chr1-1_0498

307. Diacylglycerol acyl-hydrolase
   H2O + 1,2-Diacylglycerol, yeast-specific -> H+ + Average fatty acid + Monoacylglycerol  (cytoplasm)
   Genes: PAS_chr2-1_0794

308. Monoacylglycerol hydrolase
   H2O + Monoacylglycerol -> H+ + Glycerol + Average fatty acid  (cytoplasm)
   Genes: PAS_chr2-1_0794

309. phosphatidylcholine-diacylglycerol acyltransferase
   Phosphatidylcholine, yeast-specific + 1,2-Diacylglycerol, yeast-specific -> 1-Acyl-sn-glycerol-3-phosphocholine, yeast-specific + triglyceride, yeast-specific  (cytoplasm)
   Genes: PAS_chr2-1_0878

310. lysophospholipase
   H2O + 1-Acyl-sn-glycerol-3-phosphocholine, yeast-specific -> H+ + sn-glycero-3-Phosphocholine + Average fatty acid  (cytoplasm)
   Genes: PAS_chr1-1_0009

311. Glycerophosphodiester phosphodiesterase (Glycerophosphocholine)
   H2O + sn-glycero-3-Phosphocholine -> H+ + Glycerol 3-phosphate + Choline  (cytoplasm)
   Genes: PAS_chr2-2_0314

312. Choline kinase
   ATP + Choline -> H+ + ADP + Choline phosphate  (cytoplasm)
   Genes: PAS_chr1-4_0390

313. choline phosphate cytididyltransferase
   H+ + CTP + Choline phosphate -> Diphosphate + CDP-choline  (cytoplasm)
   Genes: PAS_chr2-2_0401

314. diacylglycerol cholinephosphotransferase, yeast-specific
   1,2-Diacylglycerol, yeast-specific + CDP-choline -> H+ + CMP + Phosphatidylcholine, yeast-specific  (cytoplasm)
   Genes: PAS_chr2-2_0357

315. phospholipase A2
   H2O + Phosphatidylcholine, yeast-specific -> H+ + Average fatty acid + 1-Acyl-sn-glycerol-3-phosphocholine, yeast-specific  (cytoplasm)
   Genes: PAS_chr4_0153

316. lysophospholipase
   H2O + 1-Acyl-sn-glycerol-3-phosphocholine, yeast-specific -> H+ + sn-glycero-3-Phosphocholine + Average fatty acid  (cytoplasm)
   Genes: PAS_chr4_0153

317. Glycerophosphodiester phosphodiesterase (Glycerophosphocholine)
   H2O + sn-glycero-3-Phosphocholine -> H+ + Glycerol 3-phosphate + Choline  (cytoplasm)
   Genes: PAS_chr3_0305

318. Lyso-phosphatidylcholine acyltransferase acyltransferase, yeast-specific
   Average acyl-CoA + 1-Acyl-sn-glycerol-3-phosphocholine, yeast-specific -> CoA + Phosphatidylcholine, yeast-specific  (cytoplasm)
   Genes: PAS_chr3_0271

319. phospholipase A2
   H2O + Phosphatidylcholine, yeast-specific -> H+ + Average fatty acid + 1-Acyl-sn-glycerol-3-phosphocholine, yeast-specific  (cytoplasm)
   Genes: PAS_chr2-1_0466

320. pyruvate carboxylase
   H2O + Phosphatidylcholine, yeast-specific -> H+ + Choline phosphate + 1,2-Diacylglycerol, yeast-specific  (cytoplasm)
   Genes: PAS_chr4_0700

321. S-adenosyl-L-methionine:1,2-diacyl-sn-glycerol 3-amino-3-carboxypropyltransferase
   S-Adenosyl-L-methionine + 1,2-Diacylglycerol, yeast-specific -> H+ + 5-Methylthioadenosine + Diacylglycerylhomoserine  (cytoplasm)
   Genes: PAS_chr2-2_0286

322. 5'-methylthioadenosine phosphorylase
   Phosphate + 5-Methylthioadenosine -> Adenine + 5-Methylthio-5-deoxy-D-ribose 1-phosphate  (cytoplasm)
   Genes: AT250_GQ_6803809

323. 5-methylthioribose-1-phosphate isomerase
   5-Methylthio-5-deoxy-D-ribose 1-phosphate -> 5-Methylthio-5-deoxy-D-ribulose 1-phosphate  (cytoplasm)
   Genes: PAS_chr1-4_0545

324. 5-Methylthio-5-deoxy-D-ribulose 1-phosphate dehydratase
   5-Methylthio-5-deoxy-D-ribulose 1-phosphate -> H2O + 2,3-diketo-5-methylthio-1-phosphopentane  (cytoplasm)
   Genes: PAS_chr4_0280

325. 5-(methylthio)-2,3-dioxopentyl-phosphate phosphohydrolase (isomerizing)
   H2O + 2,3-diketo-5-methylthio-1-phosphopentane -> H+ + Phosphate + 1,2-Dihydroxy-5-(methylthio)pent-1-en-3-one  (cytoplasm)
   Genes: PAS_chr2-2_0446

326. 1,2-dihydroxy-5-(methylthio)pent-1-en-3-one:oxygen oxidoreductase
   Oxygen + 1,2-Dihydroxy-5-(methylthio)pent-1-en-3-one -> H+ + Formate + 2-keto-4-methylthiobutyrate  (cytoplasm)
   Genes: PAS_chr2-1_0422

327. 2-keto-4-methylthiobutyrate transamination
   L-Glutamate + 2-keto-4-methylthiobutyrate -> 2-Oxoglutarate + L-Methionine  (cytoplasm)
   Genes: PAS_chr1-4_0608

328. 4-Trimethylammoniobutanoate,2-oxoglutarate:oxygen oxidoreductase (3-hydroxylating)
   2-Oxoglutarate + Oxygen + 4-Trimethylammoniobutanoate -> CO2 + Succinate + Carnitine  (cytoplasm)
   Genes: PAS_chr1-4_0675

329. carnitine O-acetyltransferase
   Acetyl-CoA + Carnitine -> CoA + O-Acetylcarnitine  (cytoplasm)
   Genes: PAS_chr3_0761

330. carnitine O-acetyltransferase
   CoA + O-Acetylcarnitine -> Acetyl-CoA + Carnitine  (cytoplasm)
   Genes: PAS_chr3_0761

331. homoserine O-trans-acetylase
   Acetyl-CoA + L-Homoserine -> CoA + O-Acetyl-L-homoserine  (cytoplasm)
   Genes: PAS_chr4_0865

332. O-acetylhomoserine (thiol)-lyase
   O-Acetyl-L-homoserine + Methanethiol -> H+ + L-Methionine + Acetate  (cytoplasm)
   Genes: PAS_chr4_0330

333. methionine adenosyltransferase
   H2O + ATP + L-Methionine -> Diphosphate + Phosphate + S-Adenosyl-L-methionine  (cytoplasm)
   Genes: PAS_chr3_0876

334. Ceramide C9 methylase (C16OH:2)
   S-Adenosyl-L-methionine + Ceramide-2' (Sphinganine:n-C16:2OH) -> H+ + S-Adenosyl-L-homocysteine + Ceramide-2' (Sphinganine:n-C16OH:2:9-CH3)  (cytoplasm)
   Genes: PAS_chr4_0465

335. S-Adenosyl-L-methionine:tRNA guanine N2-methyltransferase
   S-Adenosyl-L-homocysteine + tRNA containing N2-methylguanine -> S-Adenosyl-L-methionine + tRNA guanine  (cytoplasm)
   Genes: PAS_chr2-1_0090

336. Ceramide C9 methylase (C18OH:2)
   S-Adenosyl-L-methionine + Ceramide-2' (Sphinganine:n-C18:2OH) -> H+ + S-Adenosyl-L-homocysteine + Ceramide-2' (Sphinganine:n-C18OH:2:9-CH3)  (cytoplasm)
   Genes: PAS_chr4_0465

337. adenosylhomocysteinase
   H2O + S-Adenosyl-L-homocysteine -> Adenosine + L-Homocysteine  (cytoplasm)
   Genes: PAS_chr3_0890

338. adenosine kinase
   ATP + Adenosine -> H+ + ADP + AMP  (cytoplasm)
   Genes: PAS_chr2-2_0162

339. purine-nucleoside phosphorylase (Adenosine)
   Phosphate + Adenosine -> Adenine + alpha-D-Ribose 1-phosphate  (cytoplasm)
   Genes: PAS_chr1-1_0132

340. adenine phosphoribosyltransferase
   Adenine + 5-Phospho-alpha-D-ribose 1-diphosphate -> Diphosphate + AMP  (cytoplasm)
   Genes: PAS_chr3_1138

341. purine-nucleoside phosphorylase (Adenosine)
   Adenine + alpha-D-Ribose 1-phosphate -> Phosphate + Adenosine  (cytoplasm)
   Genes: PAS_chr1-1_0132

342. purine-nucleoside phosphorylase (Deoxyadenosine)
   Adenine + 2-Deoxy-D-ribose 1-phosphate -> Phosphate + Deoxyadenosine  (cytoplasm)
   Genes: PAS_chr1-1_0132

343. purine-nucleoside phosphorylase (Deoxyadenosine)
   Phosphate + Deoxyadenosine -> Adenine + 2-Deoxy-D-ribose 1-phosphate  (cytoplasm)
   Genes: PAS_chr1-1_0132

344. thymidine phosphorylase
   2-Deoxy-D-ribose 1-phosphate + Thymine -> Phosphate + Thymidine  (cytoplasm)
   Genes: PAS_chr1-1_0132

345. thymidine phosphorylase
   Phosphate + Thymidine -> 2-Deoxy-D-ribose 1-phosphate + Thymine  (cytoplasm)
   Genes: PAS_chr1-1_0132

346. deoxyuridine phosphorylase
   Uracil + 2-Deoxy-D-ribose 1-phosphate -> Phosphate + Deoxyuridine  (cytoplasm)
   Genes: PAS_chr1-1_0132

347. deoxyuridine phosphorylase
   Phosphate + Deoxyuridine -> Uracil + 2-Deoxy-D-ribose 1-phosphate  (cytoplasm)
   Genes: PAS_chr1-1_0132

348. purine-nucleoside phosphorylase (Deoxyguanosine)
   Guanine + 2-Deoxy-D-ribose 1-phosphate -> Phosphate + Deoxyguanosine  (cytoplasm)
   Genes: PAS_chr1-1_0132

349. purine-nucleoside phosphorylase (Deoxyguanosine)
   Phosphate + Deoxyguanosine -> Guanine + 2-Deoxy-D-ribose 1-phosphate  (cytoplasm)
   Genes: PAS_chr1-1_0132

350. purine-nucleoside phosphorylase (Deoxyinosine)
   Hypoxanthine + 2-Deoxy-D-ribose 1-phosphate -> Phosphate + Deoxyinosine  (cytoplasm)
   Genes: PAS_chr1-1_0132

351. purine-nucleoside phosphorylase (Deoxyinosine)
   Phosphate + Deoxyinosine -> Hypoxanthine + 2-Deoxy-D-ribose 1-phosphate  (cytoplasm)
   Genes: PAS_chr1-1_0132

352. hypoxanthine dehydrogenase
   H2O + NAD+ + Hypoxanthine -> H+ + NADH + Xanthine  (cytoplasm)
   Genes: PAS_chr2-2_0112

353. purine-nucleoside phosphorylase (Xanthosine)
   alpha-D-Ribose 1-phosphate + Xanthine -> Phosphate + Xanthosine  (cytoplasm)
   Genes: PAS_chr1-1_0132

354. purine-nucleoside phosphorylase (Xanthosine)
   Phosphate + Xanthosine -> alpha-D-Ribose 1-phosphate + Xanthine  (cytoplasm)
   Genes: PAS_chr1-1_0132

355. nucleotide phosphatase
   H+ + alpha-D-Ribose 1-phosphate + Nicotinate -> Phosphate + Nicotinate D-ribonucleoside  (cytoplasm)
   Genes: PAS_chr1-1_0132

356. NICRNS
   ATP + Nicotinate D-ribonucleoside -> H+ + ADP + Nicotinate D-ribonucleotide  (cytoplasm)
   Genes: PAS_chr4_0912

357. nicotinate-nucleotide adenylyltransferase
   H+ + ATP + Nicotinate D-ribonucleotide -> Diphosphate + Deamino-NAD+  (cytoplasm)
   Genes: PAS_chr1-4_0181

358. NAD synthase (nh3)
   Ammonium + ATP + Deamino-NAD+ -> Diphosphate + H+ + NAD+ + AMP  (cytoplasm)
   Genes: PAS_chr4_0233

359. nucleotide phosphatase
   Phosphate + Nicotinate D-ribonucleoside -> H+ + alpha-D-Ribose 1-phosphate + Nicotinate  (cytoplasm)
   Genes: PAS_chr1-1_0132

360. NAPRTase
   H+ + 5-Phospho-alpha-D-ribose 1-diphosphate + Nicotinate -> Diphosphate + Nicotinate D-ribonucleotide  (cytoplasm)
   Genes: PAS_chr2-1_0221

361. nicotinamidase, reversible
   Ammonium + Nicotinate -> H2O + Nicotinamide  (cytoplasm)
   Genes: PAS_chr3_0361

362. Nicotinamide N-methyltransferase
   Nicotinamide + S-Adenosyl-L-methionine -> S-Adenosyl-L-homocysteine + 1-Methylnicotinamide  (cytoplasm)
   Genes: PAS_chr3_1002

363. nicotinamidase, reversible
   H2O + Nicotinamide -> Ammonium + Nicotinate  (cytoplasm)
   Genes: PAS_chr3_0361

364. phosphopentomutase
   alpha-D-Ribose 1-phosphate -> alpha-D-Ribose 5-phosphate  (cytoplasm)
   Genes: PAS_chr1-4_0264

365. yUMP synthetase
   alpha-D-Ribose 5-phosphate + Uracil -> H2O + Pseudouridine 5'-phosphate  (cytoplasm)
   Genes: PAS_chr1-4_0212

366. yUMP synthetase
   H2O + Pseudouridine 5'-phosphate -> alpha-D-Ribose 5-phosphate + Uracil  (cytoplasm)
   Genes: PAS_chr1-4_0212

367. yUMP synthetase
   alpha-D-Ribose 5-phosphate + Uracil -> H2O + Pseudouridine 5'-phosphate  (cytoplasm)
   Genes: PAS_chr1-3_0271

368. yUMP synthetase
   H2O + Pseudouridine 5'-phosphate -> alpha-D-Ribose 5-phosphate + Uracil  (cytoplasm)
   Genes: PAS_chr1-3_0271

369. yUMP synthetase
   alpha-D-Ribose 5-phosphate + Uracil -> H2O + Pseudouridine 5'-phosphate  (cytoplasm)
   Genes: PAS_chr2-1_0067

370. yUMP synthetase
   H2O + Pseudouridine 5'-phosphate -> alpha-D-Ribose 5-phosphate + Uracil  (cytoplasm)
   Genes: PAS_chr2-1_0067

371. thiazole phosphate synthesis (ribose 5-phosphate), yeast-specifc
   H+ + alpha-D-Ribose 5-phosphate + Glycine + L-Cysteine + O-Acetyl-L-homoserine -> 3 H2O + CO2 + Ammonium + Pyruvate + Acetate + 4-Aminobutanoate + 4-Methyl-5-(2-phosphoethyl)-thiazole  (cytoplasm)
   Genes: PAS_chr3_0648

372. pyruvate decarboxylase (acetoin-forming)
   H+ + Pyruvate + Acetaldehyde -> CO2 + (R)-Acetoin  (cytoplasm)
   Genes: PAS_chr3_0188

373. (R,R)-butanediol dehydrogenase
   H+ + NADH + (R)-Acetoin -> NAD+ + BDOH  (cytoplasm)
   Genes: PAS_chr1-1_0490

374. (R,R)-butanediol dehydrogenase
   NAD+ + BDOH -> H+ + NADH + (R)-Acetoin  (cytoplasm)
   Genes: PAS_chr1-1_0490

375. Valine-pyruvate aminotransferase
   Pyruvate + L-Valine -> L-Alanine + 3-Methyl-2-oxobutanoate  (cytoplasm)
   Genes: PAS_chr1-4_0579

376. 3-Methyl-2-oxobutanoate decarboxylase
   H+ + 3-Methyl-2-oxobutanoate -> CO2 + 2-methylpropanal  (cytoplasm)
   Genes: PAS_chr3_0188

377. aldehyde dehydrogenase (isobutyl alcohol, NAD)
   H+ + NADH + 2-methylpropanal -> NAD+ + Isobutyl alcohol  (cytoplasm)
   Genes: PAS_chr2-1_0472

378. aldehyde dehydrogenase (isobutyl alcohol, NAD)
   H+ + NADH + 2-methylpropanal -> NAD+ + Isobutyl alcohol  (cytoplasm)
   Genes: PAS_chr3_1028

379. aldehyde dehydrogenase (isobutyl alcohol, NADP)
   H+ + NADPH + 2-methylpropanal -> NADP + Isobutyl alcohol  (cytoplasm)
   Genes: PAS_chr4_0576

380. Valine-pyruvate aminotransferase
   L-Alanine + 3-Methyl-2-oxobutanoate -> Pyruvate + L-Valine  (cytoplasm)
   Genes: PAS_chr1-4_0579

381. pyruvate carboxylase
   ATP + Pyruvate + Bicarbonate -> H+ + Phosphate + ADP + Oxaloacetate  (cytoplasm)
   Genes: PAS_chr2-2_0024

382. phosphoenolpyruvate carboxykinase
   ATP + Oxaloacetate -> CO2 + ADP + Phosphoenolpyruvate  (cytoplasm)
   Genes: PAS_FragB_0061

383. 3-deoxy-D-arabino-heptulosonate 7-phosphate synthetase
   H2O + Phosphoenolpyruvate + D-Erythrose 4-phosphate -> Phosphate + 2-Dehydro-3-deoxy-D-arabino-heptonate 7-phosphate  (cytoplasm)
   Genes: PAS_chr1-4_0218

384. 3-dehydroquinate synthase
   2-Dehydro-3-deoxy-D-arabino-heptonate 7-phosphate -> Phosphate + 3-Dehydroquinate  (cytoplasm)
   Genes: PAS_chr3_0506

385. 3-dehydroquinate dehydratase, irreversible
   3-Dehydroquinate -> H2O + 3-Dehydroshikimate  (cytoplasm)
   Genes: PAS_chr3_0506

386. shikimate dehydrogenase
   H+ + NADPH + 3-Dehydroshikimate -> NADP + Shikimate  (cytoplasm)
   Genes: PAS_chr3_0506

387. shikimate kinase
   ATP + Shikimate -> H+ + ADP + Shikimate 5-phosphate  (cytoplasm)
   Genes: PAS_chr3_0506

388. 3-phosphoshikimate 1-carboxyvinyltransferase, irreversible
   Phosphoenolpyruvate + Shikimate 5-phosphate -> Phosphate + 5-O-(1-Carboxyvinyl)-3-phosphoshikimate  (cytoplasm)
   Genes: PAS_chr3_0506

389. chorismate synthase
   5-O-(1-Carboxyvinyl)-3-phosphoshikimate -> Phosphate + chorismate  (cytoplasm)
   Genes: PAS_chr2-1_0637

390. 4-amino-4-deoxychorismate synthase
   L-Glutamine + chorismate -> L-Glutamate + 4-amino-4-deoxychorismate  (cytoplasm)
   Genes: PAS_chr2-2_0075

391. 4-aminobenzoate synthase
   4-amino-4-deoxychorismate -> H+ + Pyruvate + 4-Aminobenzoate  (cytoplasm)
   Genes: PAS_chr4_0940

392. dihydropteroate synthase
   2-Amino-4-hydroxy-6-hydroxymethyl-7,8-dihydropteridine + 4-Aminobenzoate -> H2O + Dihydropteroate  (cytoplasm)
   Genes: PAS_chr2-2_0302

393. dihydropteroate synthase
   4-Aminobenzoate + 2-Amino-4-hydroxy-6-hydroxymethyl-7,8-dihydropteridine diphosphate -> Diphosphate + Dihydropteroate  (cytoplasm)
   Genes: PAS_chr2-2_0302

394. pyruvate decarboxylase
   H+ + Pyruvate -> CO2 + Acetaldehyde  (cytoplasm)
   Genes: PAS_chr3_0188

395. aldehyde dehydrogenase (acetaldehyde, NADP)
   H2O + NADP + Acetaldehyde -> 2 H+ + NADPH + Acetate  (cytoplasm)
   Genes: PAS_chr2-1_0506

396. aldehyde dehydrogenase (acetaldehyde, NADP)
   H2O + NADP + Acetaldehyde -> 2 H+ + NADPH + Acetate  (cytoplasm)
   Genes: PAS_chr3_0987

397. aldehyde dehydrogenase (acetaldehyde, NADP)
   H2O + NADP + Acetaldehyde -> 2 H+ + NADPH + Acetate  (cytoplasm)
   Genes: PAS_chr4_0043

398. aldehyde dehydrogenase (acetaldehyde, NADP)
   H2O + NADP + Acetaldehyde -> 2 H+ + NADPH + Acetate  (cytoplasm)
   Genes: PAS_chr4_0470

399. Acetaldehyde condensation
   2 Acetaldehyde -> (R)-Acetoin  (cytoplasm)
   Genes: PAS_chr3_0188

400. aldehyde dehydrogenase (acetaldehyde, NAD)
   H2O + NAD+ + Acetaldehyde -> 2 H+ + NADH + Acetate  (cytoplasm)
   Genes: PAS_chr2-1_0453

401. alcohol dehydrogenase (ethanol)
   H+ + NADH + Acetaldehyde -> NAD+ + Ethanol  (cytoplasm)
   Genes: PAS_chr3_0006

402. alcohol dehydrogenase (ethanol)
   NAD+ + Ethanol -> H+ + NADH + Acetaldehyde  (cytoplasm)
   Genes: PAS_chr3_0006

403. alcohol dehydrogenase (ethanol)
   H+ + NADH + Acetaldehyde -> NAD+ + Ethanol  (cytoplasm)
   Genes: PAS_chr1-1_0357

404. alcohol dehydrogenase (ethanol)
   NAD+ + Ethanol -> H+ + NADH + Acetaldehyde  (cytoplasm)
   Genes: PAS_chr1-1_0357

405. alcohol dehydrogenase (ethanol)
   H+ + NADH + Acetaldehyde -> NAD+ + Ethanol  (cytoplasm)
   Genes: PAS_chr4_0576

406. alcohol dehydrogenase (ethanol)
   NAD+ + Ethanol -> H+ + NADH + Acetaldehyde  (cytoplasm)
   Genes: PAS_chr4_0576

407. pyruvate decarboxylase
   H+ + Pyruvate -> CO2 + Acetaldehyde  (cytoplasm)
   Genes: PAS_chr1-1_0394

408. isoleucine transaminase
   L-Glutamate + (S)-3-Methyl-2-oxopentanoate -> 2-Oxoglutarate + L-Isoleucine  (cytoplasm)
   Genes: PAS_chr4_0248

409. glutamate synthase (NADPH)
   H+ + 2-Oxoglutarate + L-Glutamine + NADPH -> 2 L-Glutamate + NADP  (cytoplasm)
   Genes: PAS_chr3_1024

410. leucine transaminase
   L-Glutamate + 4-Methyl-2-oxopentanoate -> 2-Oxoglutarate + L-Leucine  (cytoplasm)
   Genes: PAS_chr4_0248

411. L-Kynurenine:2-oxoglutarate aminotransferase
   2-Oxoglutarate + L-Kynurenine -> L-Glutamate + 4-(2-Aminophenyl)-2,4-dioxobutanoate  (cytoplasm)
   Genes: PAS_chr3_1132

412. phenylalanine transaminase
   L-Glutamate + Phenylpyruvate -> 2-Oxoglutarate + L-Phenylalanine  (cytoplasm)
   Genes: PAS_chr1-4_0608

413. flavanone,2-oxoglutarate:oxygen oxidoreductase (3-hydroxylating)
   2-Oxoglutarate + Oxygen + 4',5,7-trihydroxyflavan-4-one -> CO2 + Succinate + Dihydrokaempferol  (cytoplasm)
   Genes: PAS_chr3_0366

414. cis-3,4-leucopelargonidin:NADP+ 4-oxidoreductase
   H+ + NADPH + Dihydrokaempferol -> NADP + cis-3,4-Leucopelargonidin  (cytoplasm)
   Genes: PAS_chr3_0014

415. cis-3,4-leucopelargonidin:NADP+ 4-oxidoreductase
   H+ + NADPH + Dihydrokaempferol -> NADP + cis-3,4-Leucopelargonidin  (cytoplasm)
   Genes: PAS_chr3_0446

416. cis-3,4-leucopelargonidin:NADP+ 4-oxidoreductase
   H+ + NADPH + Dihydrokaempferol -> NADP + cis-3,4-Leucopelargonidin  (cytoplasm)
   Genes: PAS_chr3_0447

417. cis-3,4-leucopelargonidin:NADP+ 4-oxidoreductase
   H+ + NADPH + Dihydrokaempferol -> NADP + cis-3,4-Leucopelargonidin  (cytoplasm)
   Genes: PAS_chr3_0448

418. cis-3,4-leucopelargonidin:NADP+ 4-oxidoreductase
   H+ + NADPH + Dihydrokaempferol -> NADP + cis-3,4-Leucopelargonidin  (cytoplasm)
   Genes: PAS_chr3_0449

419. cis-3,4-leucopelargonidin:NADP+ 4-oxidoreductase
   H+ + NADPH + Dihydrokaempferol -> NADP + cis-3,4-Leucopelargonidin  (cytoplasm)
   Genes: PAS_chr4_0336

420. 2-aminoadipate transaminase
   2-Oxoglutarate + L-2-Aminoadipate -> L-Glutamate + 2-Oxoadipate  (cytoplasm)
   Genes: PAS_chr1-4_0608

421. 2-oxoadipate dehydrogenase complex
   NAD+ + CoA + 2-Oxoadipate -> CO2 + NADH + Glutaryl-CoA  (cytoplasm)
   Genes: PAS_chr2-1_0089

422. 2-oxoadipate dehydrogenase complex
   NAD+ + CoA + 2-Oxoadipate -> CO2 + NADH + Glutaryl-CoA  (cytoplasm)
   Genes: PAS_chr1-3_0094

423. phenylalanine transaminase
   L-Glutamate + Phenylpyruvate -> 2-Oxoglutarate + L-Phenylalanine  (cytoplasm)
   Genes: PAS_chr4_0147

424. L-alanine transaminase
   2-Oxoglutarate + L-Alanine -> L-Glutamate + Pyruvate  (cytoplasm)
   Genes: PAS_chr3_0482

425. phosphoserine transaminase
   L-Glutamate + 3-Phosphohydroxypyruvate -> 2-Oxoglutarate + O-Phospho-L-serine  (cytoplasm)
   Genes: PAS_chr3_0566

426. aspartate transaminase
   2-Oxoglutarate + L-Aspartate -> L-Glutamate + Oxaloacetate  (cytoplasm)
   Genes: PAS_chr4_0974

427. Tetrahydrofolate:L-glutamate gamma-ligase (ADP-forming)
   L-Glutamate + ATP + Tetrahydrofolate -> H+ + Phosphate + ADP + Tetrahydrofolyl-[Glu](2)  (cytoplasm)
   Genes: PAS_chr1-4_0009

428. Tetrahydrofolate:L-glutamate gamma-ligase (ADP-forming)
   H+ + Phosphate + ADP + Tetrahydrofolyl-[Glu](2) -> L-Glutamate + ATP + Tetrahydrofolate  (cytoplasm)
   Genes: PAS_chr1-4_0009

429. Tetrahydrofolate:L-glutamate gamma-ligase (ADP-forming)
   L-Glutamate + ATP + Tetrahydrofolate -> H+ + Phosphate + ADP + Tetrahydrofolyl-[Glu](2)  (cytoplasm)
   Genes: PAS_chr4_0196

430. Tetrahydrofolate:L-glutamate gamma-ligase (ADP-forming)
   H+ + Phosphate + ADP + Tetrahydrofolyl-[Glu](2) -> L-Glutamate + ATP + Tetrahydrofolate  (cytoplasm)
   Genes: PAS_chr4_0196

431. tyrosine transaminase, irreversible
   L-Glutamate + 3-(4-Hydroxyphenyl)pyruvate -> 2-Oxoglutarate + L-Tyrosine  (cytoplasm)
   Genes: PAS_chr4_0147

432. L-erythro-4-Hydroxyglutamate:2-oxoglutarate aminotransferase
   2-Oxoglutarate + L-erythro-4-Hydroxyglutamate -> L-Glutamate + 4-Hydroxy-2-oxoglutarate  (cytoplasm)
   Genes: PAS_chr4_0645

433. tyrosine transaminase, irreversible
   L-Glutamate + 3-(4-Hydroxyphenyl)pyruvate -> 2-Oxoglutarate + L-Tyrosine  (cytoplasm)
   Genes: PAS_chr4_0974

434. L-erythro-4-Hydroxyglutamate:2-oxoglutarate aminotransferase
   2-Oxoglutarate + L-erythro-4-Hydroxyglutamate -> L-Glutamate + 4-Hydroxy-2-oxoglutarate  (cytoplasm)
   Genes: PAS_chr4_0974

435. 2-keto-4-methylthiobutyrate transamination
   L-Glutamate + 2-keto-4-methylthiobutyrate -> 2-Oxoglutarate + L-Methionine  (cytoplasm)
   Genes: PAS_chr4_0147

436. glutamate dehydrogenase (NADP)
   H+ + Ammonium + 2-Oxoglutarate + NADPH -> H2O + L-Glutamate + NADP  (cytoplasm)
   Genes: PAS_chr1-1_0107

437. valine transaminase
   L-Glutamate + 3-Methyl-2-oxobutanoate -> 2-Oxoglutarate + L-Valine  (cytoplasm)
   Genes: PAS_chr4_0248

438. glutamate synthase (NADH2)
   H+ + 2-Oxoglutarate + L-Glutamine + NADH -> 2 L-Glutamate + NAD+  (cytoplasm)
   Genes: PAS_chr3_1024

439. translate_dummyER
   80.3 L-Glutamine + 80.3 L-Glutamate + 6.8 L-Methionine + 56 L-Serine + 93.2 L-Alanine + 38.9 L-Aspartate + 61.8 Glycine + 38.9 L-Asparagine + 60.9 L-Arginine + 11.4 Ornithine + 12.4 L-Tryptophan + 27.5 L-Phenylalanine + 56.3 L-Lysine + 18.9 L-Tyrosine + 51.5 L-Threonine + 1.3 L-Cysteine + 61.6 L-Leucine + 16.2 L-Histidine + 50.7 L-Valine + 33.1 L-Proline + 38.7 L-Isoleucine -> dummyER_peptide  (cytoplasm)

440. dummyER_Post_translation_PSTA_sec_RAC_complex
   dummyER_peptide -> dummyER_translocate_1  (cytoplasm)

441. dummyER_Post_translation_PSTA_sec_Ssa1_Ydj1_Snl1_complex
   H2O + ATP + dummyER_translocate_1 -> H+ + Phosphate + ADP + dummyER_translocate_2  (cytoplasm)

442. dummyER_Post_translation_PSTA_sec_SEC61SEC63C_complex
   dummyER_translocate_2 -> dummyER_translocate_3  (cytoplasm)

443. translate_dummy
   80.3 L-Glutamine + 80.3 L-Glutamate + 6.8 L-Methionine + 56 L-Serine + 93.2 L-Alanine + 38.9 L-Aspartate + 61.8 Glycine + 38.9 L-Asparagine + 60.9 L-Arginine + 11.4 Ornithine + 12.4 L-Tryptophan + 27.5 L-Phenylalanine + 56.3 L-Lysine + 18.9 L-Tyrosine + 51.5 L-Threonine + 1.3 L-Cysteine + 61.6 L-Leucine + 16.2 L-Histidine + 50.7 L-Valine + 33.1 L-Proline + 38.7 L-Isoleucine -> dummy  (cytoplasm)

444. isoleucine transaminase
   2-Oxoglutarate + L-Isoleucine -> L-Glutamate + (S)-3-Methyl-2-oxopentanoate  (cytoplasm)
   Genes: PAS_chr4_0248

445. 3-Methyl-2-oxopentanoate decarboxylase
   H+ + (S)-3-Methyl-2-oxopentanoate -> CO2 + 2-Methylbutanal  (cytoplasm)
   Genes: PAS_chr1-1_0360

446. aldehyde dehydrogenase (2-methylbutanol, NAD)
   H+ + NADH + 2-Methylbutanal -> NAD+ + 2-methyl-1-butanol  (cytoplasm)
   Genes: PAS_chr2-1_0472

447. aldehyde dehydrogenase (2-methylbutanol, NAD)
   H+ + NADH + 2-Methylbutanal -> NAD+ + 2-methyl-1-butanol  (cytoplasm)
   Genes: PAS_chr3_1028

448. aldehyde dehydrogenase (2-methylbutanol, NADP)
   H+ + NADPH + 2-Methylbutanal -> NADP + 2-methyl-1-butanol  (cytoplasm)
   Genes: PAS_chr1-1_0360

449. aldehyde dehydrogenase (2-methylbutanol, NADP)
   H+ + NADPH + 2-Methylbutanal -> NADP + 2-methyl-1-butanol  (cytoplasm)
   Genes: PAS_chr4_0576

450. leucine transaminase
   2-Oxoglutarate + L-Leucine -> L-Glutamate + 4-Methyl-2-oxopentanoate  (cytoplasm)
   Genes: PAS_chr4_0248

451. 4-Methyl-2-oxopentanoate decarboxylase
   H+ + 4-Methyl-2-oxopentanoate -> CO2 + 3-Methylbutanal  (cytoplasm)
   Genes: PAS_chr3_0188

452. aldehyde dehydrogenase (isoamyl alcohol, NAD)
   H+ + NADH + 3-Methylbutanal -> NAD+ + Isoamyl alcohol  (cytoplasm)
   Genes: PAS_chr2-1_0472

453. aldehyde dehydrogenase (isoamyl alcohol, NAD)
   H+ + NADH + 3-Methylbutanal -> NAD+ + Isoamyl alcohol  (cytoplasm)
   Genes: PAS_chr3_1028

454. aldehyde dehydrogenase (isoamyl alcohol, NADP)
   H+ + NADPH + 3-Methylbutanal -> NADP + Isoamyl alcohol  (cytoplasm)
   Genes: PAS_chr4_0576

455. 4-Methyl-2-oxopentanoate decarboxylase
   H+ + 4-Methyl-2-oxopentanoate -> CO2 + 3-Methylbutanal  (cytoplasm)
   Genes: PAS_chr3_0095